Drug metabolism in Salmonella enterica subsp enterica serovar Montevideo str LQC 10
Subsystem of AGORA2 Salmonella enterica subsp enterica serovar Montevideo str LQC 10, a genome-scale metabolic model of Salmonella enterica subsp enterica serovar Montevideo str LQC 10, version 2.01. It holds 183 reactions and 4 genes.

- 1-hydroxy S-ibuprofen-glucuronide + H2O -> 1-hydroxy S-ibuprofen + D-glucuronate + H+ in the cytosol. 1-hydroxy S-ibuprofen beta-glucuronidase, encoded by 749948.3.1536_56.peg.
- 1-OH-midazolam-glucuronide + H2O -> 1-OH-midazolam + D-glucuronate in the cytosol. 1-OH-midazolam-glucuronide beta-glucuronidase, encoded by 749948.3.1536_56.peg.
- 2-hydroxy-atorvastatin-acyl-glucuronide + H2O -> 2-hydroxy-atorvastatin-acid / ortho-hydroxy-atorvastatin acid + D-glucuronate + H+ in the cytosol. 2-hydroxy-atorvastatin-acyl-glucuronide beta-glucuronidase, encoded by 749948.3.1536_56.peg.
- 2-hydroxy-atorvastatin-lactone-glucuronide + H2O -> 2-hydroxy-atorvastatin-lactone / ortho-hydroxy-atorvastatin lactone + D-glucuronate in the cytosol. 2-hydroxy-atorvastatin-lactone-glucuronide beta-glucuronidase, encoded by 749948.3.1536_56.peg.
- 2-hydroxy S-ibuprofen-glucuronide + H2O -> 2-hydroxy-S-ibuprofen + D-glucuronate + H+ in the cytosol. 2-hydroxy-S-ibuprofen beta-glucuronidase, encoded by 749948.3.1536_56.peg.
- 2-Hydroxy Carbamazepine Glucuronide + H2O -> 2-Hydroxycarbamazepine + D-glucuronate in the cytosol. 2-Hydroxy Carbamazepine Glucuronide beta-glucuronidase, encoded by 749948.3.1536_56.peg.
- 2-Hydroxymetronidazole Glucuronide + H2O -> 2-Hydroxymetronidazole + D-glucuronate in the cytosol. 2-Hydroxymetronidazole Glucuronide beta-glucuronidase, encoded by 749948.3.1536_56.peg.
- 3-hydroxy S-ibuprofen-glucuronide + H2O -> 3-hydroxy S-ibuprofen + D-glucuronate + H+ in the cytosol. 3-hydroxy S-ibuprofen beta-glucuronidase, encoded by 749948.3.1536_56.peg.
- 3-Hydroxy Carbamazepine Glucuronide + H2O -> 3-Hydroxycarbamazepine + D-glucuronate in the cytosol. 3-Hydroxy Carbamazepine Glucuronide beta-glucuronidase, encoded by 749948.3.1536_56.peg.
- 3-Hydroxydesloratadine Glucuronide + H2O -> 3-Hydroxydesloratadine + D-glucuronate in the cytosol. 3-Hydroxydesloratadine Glucuronide beta-glucuronidase, encoded by 749948.3.1536_56.peg.
- 3-Hydroxy N-Desethylamiodarone Glucuronide (3-Hydroxy_MDEA_Glc) (M15) + H2O -> 3-Hydroxy N-Desethylamiodarone (3-Hydroxy_MDEA) (M8) + D-glucuronate in the cytosol. 3-Hydroxy N-Desethylamiodarone Glucuronide (3-Hydroxy_MDEA_Glc) (M15) beta-glucuronidase, encoded by 749948.3.1536_56.peg.
- 3-Hydroxymorphinan O-Glucuronide + H2O -> 3-Hydroxymorphinan + D-glucuronate in the cytosol. 3-Hydroxymorphinan O-Glucuronide beta-glucuronidase, encoded by 749948.3.1536_56.peg.
- 4-Dehydroxytempol 1-O-Glucuronide + H2O -> 4-Dehydroxytempol + D-glucuronate + H+ in the cytosol. 4-Dehydroxytempol 1-O-Glucuronide beta-glucuronidase, encoded by 749948.3.1536_56.peg.
- 4-OH-midazolam-glucuronide + H2O -> 4-OH-midazolam + D-glucuronate in the cytosol. 4-OH-midazolam-glucuronide beta-glucuronidase, encoded by 749948.3.1536_56.peg.
- 4-Hydroxydiclofenac Glucuronide + H2O -> 4-Hydroxydiclofenac + D-glucuronate + H+ in the cytosol. 4-Hydroxydiclofenac Glucuronide beta-glucuronidase, encoded by 749948.3.1536_56.peg.
- 4-Hydroxybenzyl Ketoprofen Glucuronide + H2O -> 4-Hydroxybenzyl Ketoprofen + D-glucuronate + H+ in the cytosol. 4-Hydroxybenzyl Ketoprofen Glucuronide beta-glucuronidase, encoded by 749948.3.1536_56.peg.
- 4-Hydroxy Levamisole Glucuronide + H2O -> 4-Hydroxy Levamisole (M1) + D-glucuronate in the cytosol. 4-Hydroxy Levamisole Glucuronide beta-glucuronidase, encoded by 749948.3.1536_56.peg.
- 4-Hydroxymethamphetamine Glucuronide + H2O -> 4-Hydroxymethamphetamine + D-glucuronate + H+ in the cytosol. 4-Hydroxymethamphetamine Glucuronide beta-glucuronidase, encoded by 749948.3.1536_56.peg.
- 4-Hydroxypropranolol Glucuronide + H2O -> 4-Hydroxypropanolol + D-glucuronate in the cytosol. 4-Hydroxypropranolol Glucuronide beta-glucuronidase, encoded by 749948.3.1536_56.peg.
- 4-Hydroxy Triazolam Glucuronide + H2O -> 4-Hydroxytriazolam + D-glucuronate in the cytosol. 4-Hydroxy Triazolam Glucuronide beta-glucuronidase, encoded by 749948.3.1536_56.peg.
- 4-Hydroxyvoriconazole Glucuronide + H2O -> 4-Hydroxyvoriconazole + D-glucuronate + H+ in the cytosol. 4-Hydroxyvoriconazole Glucuronide beta-glucuronidase, encoded by 749948.3.1536_56.peg.
- 5,6-Dihydro-5-fluorouracil + NADP+ <-> 5-Fluorouracil + H+ + NADPH in the cytosol. Dihydrouracil Dehydrogenase (NADP) (5,6-dihydro-fluorouracil), encoded by 749948.3.3148_36.peg.
- 5-hydroxy-fluvastatin-glucuronide + H2O -> 5-hydroxy-fluvastatin + D-glucuronate in the cytosol. 5-hydroxy-fluvastatin-glucuronide beta-glucuronidase, encoded by 749948.3.1536_56.peg.
- 5-Hydroxy-Sulfapyridine-O-Glucuronide + H2O -> 5-Hydroxy-Sulfapyridine + D-glucuronate + H+ in the cytosol. 5-Hydroxy-Sulfapyridine-O-Glucuronide beta-glucuronidase, encoded by 749948.3.1536_56.peg.
- 6-beta-OH-gliclazide-glucuronide + H2O -> 6-beta-OH-gliclazide + D-glucuronate in the cytosol. 6-beta-OH-gliclazide-glucuronide beta-glucuronidase, encoded by 749948.3.1536_56.peg.
- 6-hydroxy-fluvastatin-glucuronide + H2O -> 6-hydroxy-fluvastatin + D-glucuronate in the cytosol. 6-hydroxy-fluvastatin-glucuronide beta-glucuronidase, encoded by 749948.3.1536_56.peg.
- 7-beta-OH-gliclazide-glucuronide + H2O -> 7-beta-OH-gliclazide + D-glucuronate in the cytosol. 7-beta-OH-gliclazide beta-glucuronidase, encoded by 749948.3.1536_56.peg.
- 7-hydroxy-Efavirenz Glucuronide + H2O -> 7-hydroxy-Efavirenz + D-glucuronate + H+ in the cytosol. 7-hydroxy-Efavirenz Glucuronide beta-glucuronidase, encoded by 749948.3.1536_56.peg.
- 8,14-Dihydroxyefavirenz Glucuronide + H2O -> 8,14-Dihydroxyefavirenz + D-glucuronate + H+ in the cytosol. 8 14-Dihydroxyefavirenz Glucuronide beta-glucuronidase, encoded by 749948.3.1536_56.peg.
- 8-hydroxy-Efavirenz Glucuronide + H2O -> 8-hydroxy-Efavirenz + D-glucuronate + H+ in the cytosol. 8-hydroxy-Efavirenz Glucuronide beta-glucuronidase, encoded by 749948.3.1536_56.peg.
- 5-Aminosalicylic Acid (Mesalamine) + Acetyl-CoA -> N-Acetyl-5-Aminosalicylic Acid + CoA in the cytosol. 5-aminosalicylic acid acetylation, encoded by 749948.3.363_48.peg.
- Acetaminophen glucuronide + H2O -> acetaminophen/ paracetamol + D-glucuronate in the cytosol. Acetaminophen glucuronide beta-glucuronidase, encoded by 749948.3.1536_56.peg.
- Acetaminophen Glucuronide + H2O -> acetaminophen/ paracetamol + D-glucuronate in the cytosol. Acetaminophen Glucuronide beta-glucuronidase, encoded by 749948.3.1536_56.peg.
- Acetyl 4-Aminobenzoylglycine Glucuronide + H2O -> Acetyl 4-Aminobenzoylglycine + D-glucuronate in the cytosol. Acetyl 4-Aminobenzoylglycine Glucuronide beta-glucuronidase, encoded by 749948.3.1536_56.peg.
- 4-Hydroxyalprazolam Glucuronide + H2O -> 4-Hydroxyalprazolam + D-glucuronate in the cytosol. 4-Hydroxyalprazolam Glucuronide beta-glucuronidase, encoded by 749948.3.1536_56.peg.
- Alpha-Hydroxyalprazolam Glucuronide + H2O -> Alpha-Hydroxyalprazolam + D-glucuronate in the cytosol. Alpha-Hydroxyalprazolam Glucuronide beta-glucuronidase, encoded by 749948.3.1536_56.peg.
- Desmethylalfentanil Glucuronide (AM14 Glucuronide) + H2O -> Desmethylalfentanil (AM14) + D-glucuronate + H+ in the cytosol. Desmethylalfentanil Glucuronide (AM14 Glucuronide) beta-glucuronidase, encoded by 749948.3.1536_56.peg.
- AM1c-glucuronide (cyclosporine) + H2O -> AM1c (cyclosporine) + D-glucuronate in the cytosol. AM1c-glucuronide (cyclosporine) beta-glucuronidase, encoded by 749948.3.1536_56.peg.
- N-(4-Hydroxyphenyl)Propanamide Glucuronide (AM5 Glucuronide) + H2O -> N-(4-Hydroxyphenyl)Propanamide (AM5) + D-glucuronate + H+ in the cytosol. N-(4-Hydroxyphenyl)Propanamide Glucuronide (AM5 Glucuronide) beta-glucuronidase, encoded by 749948.3.1536_56.peg.
- Desmethylnoralfentanil Glucuronide (AM6 Glucuronide) + H2O -> Desmethylnoralfentanil (AM6) + D-glucuronate + H+ in the cytosol. Desmethylnoralfentanil Glucuronide (AM6 Glucuronide) beta-glucuronidase, encoded by 749948.3.1536_56.peg.
- Carboxylamiodarone Glucuronide (M19) + H2O -> Carboxylamiodarone (M12) + D-glucuronate + H+ in the cytosol. Carboxylamiodarone Glucuronide (M19) beta-glucuronidase, encoded by 749948.3.1536_56.peg.
- Amiodarone Glucuronide (M16) + H2O -> Amiodarone + D-glucuronate + H+ in the cytosol. Amiodarone Glucuronide (M16) beta-glucuronidase, encoded by 749948.3.1536_56.peg.
- Amantadine M6 Glucuronide + H2O -> Oxidation Product Of M3 M6 + D-glucuronate in the cytosol. Amantadine M6 Glucuronide beta-glucuronidase, encoded by 749948.3.1536_56.peg.
- 4-Aminobenzoylglycine Glucuronide + H2O -> 4-Aminobenzoylglycine + D-glucuronate in the cytosol. 4-Aminobenzoylglycine Glucuronide beta-glucuronidase, encoded by 749948.3.1536_56.peg.
- atorvastatin-acyl-glucuronide / G2 -> atorvastatin-lactone + D-glucuronate in the cytosol. atorvastatin-acyl-glucuronide / G2 beta-glucuronidase, encoded by 749948.3.1536_56.peg.
- atorvastatin-ether-glucuronide -G1 + 2 H2O -> atorvastatin-acid + 2 D-glucuronate in the cytosol. atorvastatin-ether-glucuronide -G1 beta-glucuronidase, encoded by 749948.3.1536_56.peg.
- atorvastatin-lactone-ether-glucuronide / G3 + H2O -> atorvastatin-lactone + D-glucuronate in the cytosol. atorvastatin-lactone-ether-glucuronide / G3 beta-glucuronidase, encoded by 749948.3.1536_56.peg.
- Bis-(P-Hydroxy-Phenyl)-Pyridyl-2-Methane Glucuronide + H2O -> (Bis-(P-Hydroxyphenyl)-Pyridyl-2-Methane + D-glucuronate + H+ in the cytosol. Bis-(P-Hydroxy-Phenyl)-Pyridyl-2-Methane Glucuronide beta-glucuronidase, encoded by 749948.3.1536_56.peg.
- BILR M10 + H2O -> BILR 355 + D-glucuronate + H+ in the cytosol. BILR M10 beta-glucuronidase, encoded by 749948.3.1536_56.peg.
- BILR M12 + H2O -> BILR M7 + D-glucuronate + H+ in the cytosol. BILR M12 beta-glucuronidase, encoded by 749948.3.1536_56.peg.
- BILR M15 + H2O -> BILR M14 + D-glucuronate + H+ in the cytosol. BILR M15 beta-glucuronidase, encoded by 749948.3.1536_56.peg.
- BILR M16 + H2O -> BILR 355 + D-glucuronate + H+ in the cytosol. BILR M16 beta-glucuronidase, encoded by 749948.3.1536_56.peg.
- Bosentan Glucuronide + H2O -> Bosentan + D-glucuronate + H+ in the cytosol. Bosentan Glucuronide beta-glucuronidase, encoded by 749948.3.1536_56.peg.
- Benzoic Acid Glucuronide + H2O -> benzoate + D-glucuronate + H+ in the cytosol. Benzoic Acid Glucuronide beta-glucuronidase, encoded by 749948.3.1536_56.peg.
- Chloramphenicol [periplasm] + H+ [cytosol] + NADPH [cytosol] <-> H2O [cytosol] + NADP+ [cytosol] + Nitrosochloramphenicol [periplasm]. Chloramphenicol Microbiota nitroreduction, periplasmatic, no gene assigned.
- S-carboxy ibuprofen glucuronide + H2O -> S-carboxy ibuprofen + D-glucuronate + H+ in the cytosol. S-carboxy ibuprofen beta-glucuronidase, encoded by 749948.3.1536_56.peg.
- Carbamazepine Glucuronide + H2O -> Carbamazepine + D-glucuronate in the cytosol. Carbamazepine Glucuronide beta-glucuronidase, encoded by 749948.3.1536_56.peg.
- 4 H+ [cytosol] + 0.5 O2 [cytosol] + Ubiquinol-8 [cytosol] -> H2O [cytosol] + 4 H+ [periplasm] + Ubiquinone-8 [cytosol]. Cytochrome Cbb3 oxidase (Ubiquinol), periplasmatic, no gene assigned.
- CD6168 Glucuronide + H2O -> CD6168 + D-glucuronate + 2 H+ in the cytosol. CD6168 Glucuronide beta-glucuronidase, encoded by 749948.3.1536_56.peg.
- Chloramphenicol 3-Glucuronide + H2O -> Chloramphenicol + D-glucuronate in the cytosol. Chloramphenicol 3-Glucuronide beta-glucuronidase, encoded by 749948.3.1536_56.peg.
- Carboxycelecoxib Glucuronide + H2O -> Carboxycelecoxib + D-glucuronate + H+ in the cytosol. Carboxycelecoxib Glucuronide beta-glucuronidase, encoded by 749948.3.1536_56.peg.
- Celecoxib Glucuronide + H2O -> Celecoxib + D-glucuronate in the cytosol. Celecoxib Glucuronide beta-glucuronidase, encoded by 749948.3.1536_56.peg.
- Clopidogrel Acyl-Beta-D-Glucuronide + H2O -> Clopidogrel Carboxylic Acid + D-glucuronate in the cytosol. Clopidogrel Acyl-Beta-D-Glucuronide beta-glucuronidase, encoded by 749948.3.1536_56.peg.
- cerivastatin-M1-glucuronide + H2O -> cerivastatin-M1 + D-glucuronate in the cytosol. cerivastatin-M1-glucuronide beta-glucuronidase, encoded by 749948.3.1536_56.peg.
- cerivastatin-M23-glucuronide + H2O -> cerivastatin-M23 + D-glucuronate in the cytosol. cerivastatin-M23-glucuronide beta-glucuronidase, encoded by 749948.3.1536_56.peg.
- Clonazepam [periplasm] + 3 H+ [cytosol] + 3 NADPH [cytosol] <-> 7-Aminoclonazepam [periplasm] + 2 H2O [cytosol] + 3 NADP+ [cytosol]. Clonazepam Microbiota nitroreduction, periplasmatic, no gene assigned.
- Deaminated Amiodarone Glucuronide (M14) + H2O -> Deaminated Amiodarone (M5) + D-glucuronate in the cytosol. Deaminated Amiodarone Glucuronide (M14) beta-glucuronidase, encoded by 749948.3.1536_56.peg.
- Diclofenac Acyl Glucuronide + H2O -> Diclofenac + D-glucuronate + H+ in the cytosol. Diclofenac Acyl Glucuronide beta-glucuronidase, encoded by 749948.3.1536_56.peg.
- Di-N-Desethylamiodarone Glucuronide Conjugate (DDEA_Glc) + H2O -> Di-N-Desethylamiodarone (DDEA) + D-glucuronate in the cytosol. Di-N-Desethylamiodarone Glucuronide Conjugate (DDEA_Glc) beta-glucuronidase, encoded by 749948.3.1536_56.peg.
- Desmethylastemozole Glucuronide + H2O -> Desmethylastemizole + D-glucuronate in the cytosol. Desmethylastemozole Glucuronide beta-glucuronidase, encoded by 749948.3.1536_56.peg.
- Digoxin 16-Glucuronide + H2O -> Digoxin + D-glucuronate + H+ in the cytosol. Digoxin 16-Glucuronide beta-glucuronidase, encoded by 749948.3.1536_56.peg.
- Deleobuvir Glucuronide + H2O -> Deleobuvir + D-glucuronate + 2 H+ in the cytosol. Deleobuvir Glucuronide beta-glucuronidase, encoded by 749948.3.1536_56.peg.
- Donepezil Metabolite M11 + H2O -> 6-O-Desmethyldonepezil + D-glucuronate in the cytosol. Donepezil Metabolite M11 beta-glucuronidase, encoded by 749948.3.1536_56.peg.
- Donepezil Metabolite M12 + H2O -> 5-O-Desmethyl Donepezil + D-glucuronate in the cytosol. Donepezil Metabolite M12 beta-glucuronidase, encoded by 749948.3.1536_56.peg.
- Donepezil Metabolite M13 + H2O -> Donepezil Metabolite M9 + D-glucuronate in the cytosol. Donepezil Metabolite M13 beta-glucuronidase, encoded by 749948.3.1536_56.peg.
- Donepezil Metabolite M14 + H2O -> Donepezil Metabolite M9 + D-glucuronate in the cytosol. Donepezil Metabolite M14 beta-glucuronidase, encoded by 749948.3.1536_56.peg.
- Etravarine Dihydroxylated Glucuronide + H2O -> Etravarine Dihydroxylated (M4, M5, M6) + D-glucuronate + H+ in the cytosol. Etravarine Dihydroxylated Glucuronide beta-glucuronidase, encoded by 749948.3.1536_56.peg.
- Dihydroxyvoriconazole Glucuronide + H2O -> Dihydroxyvoriconazole + D-glucuronate + H+ in the cytosol. Dihydroxyvoriconazole Glucuronide beta-glucuronidase, encoded by 749948.3.1536_56.peg.
- Dextrorphan O-Glucuronide + H2O -> Dextrorphan + D-glucuronate + H+ in the cytosol. Dextrorphan O-Glucuronide beta-glucuronidase, encoded by 749948.3.1536_56.peg.
- Efavirenz Glucuronide + H2O -> Efavirenz + D-glucuronate + H+ in the cytosol. Efavirenz Glucuronide beta-glucuronidase, encoded by 749948.3.1536_56.peg.
- Eltrombopag Glucuronide (M2) + H2O -> Eltrombopag + D-glucuronate + H+ in the cytosol. Eltrombopag Glucuronide (M2) beta-glucuronidase, encoded by 749948.3.1536_56.peg.
- Eltrombopag M4 (Glucuronide Conjugate) + H2O -> D-glucuronate + H+ + Sb_Y (Intermediate Of M4) in the cytosol. Eltrombopag M4 (Glucuronide Conjugate) beta-glucuronidase, encoded by 749948.3.1536_56.peg.
- 17beta-estradiol 3-glucosiduronic acid + H2O -> Estradiol c + D-glucuronate + H+ in the cytosol. Estradiol-17-glucuronide beta-glucuronidase, encoded by 749948.3.1536_56.peg.
- 16-Glucuronide-estriol + H2O -> Estriol c + D-glucuronate + H+ in the cytosol. Estriol-16-glucuronide beta-glucuronidase, encoded by 749948.3.1536_56.peg.
- estrone 3-glucosiduronic acid + H2O -> Estrone cytosol + D-glucuronate + H+ in the cytosol. Estrone-3-glucuronide beta-glucuronidase, encoded by 749948.3.1536_56.peg.
- Ezetimibe Glucuronide + H2O -> Ezetimibe + D-glucuronate in the cytosol. Ezetimibe Glucuronide beta-glucuronidase, encoded by 749948.3.1536_56.peg.
- 5-Fluorocytosine + H2O + H+ -> 5-Fluorouracil + Ammonium in the cytosol. Cytosine Deaminase (5-Fluorocytosine), encoded by 749948.3.1288.peg.
- fluvstatin-glucuronide + H2O -> fluvastatin + D-glucuronate in the cytosol. fluvstatin-glucuronide beta-glucuronidase, encoded by 749948.3.1536_56.peg.
- des-isopropyl-dihydro-fluvastatin-tetranor-glucuronide + H2O -> des-isopropyl-dihydro-fluvastatin-tetranor + D-glucuronate in the cytosol. des-isopropyl-dihydro-fluvastatin-tetranor-glucuronide beta-glucuronidase, encoded by 749948.3.1536_56.peg.
- Galantamine Glucuronide + H2O -> D-glucuronate + Galantamine in the cytosol. Galantamine Glucuronide beta-glucuronidase, encoded by 749948.3.1536_56.peg.
- Gemfibrozil 1-O-Beta-Glucuronide + H2O -> D-glucuronate + Gemfibrozil + H+ in the cytosol. Gemfibrozil 1-O-Beta-Glucuronide beta-glucuronidase, encoded by 749948.3.1536_56.peg.
- M3 Glucuronide + H2O -> D-glucuronate + Gemfibrozil M3 (Benzoic Acid Metabolite) + H+ in the cytosol. M3 Glucuronide beta-glucuronidase, encoded by 749948.3.1536_56.peg.
- M2 Glucuronide + H2O -> D-glucuronate + Gemfibrozil M2 (Benzyl Alcohol Metabolite) + H+ in the cytosol. M2 Glucuronide beta-glucuronidase, encoded by 749948.3.1536_56.peg.
- M1 Glucuronide + H2O -> D-glucuronate + Gemfibrozil M1 (4-Ring Hydroxylated Metabolite) + H+ in the cytosol. M1 Glucuronide beta-glucuronidase, encoded by 749948.3.1536_56.peg.
- glucuronide-thiomethyl-acetaminophen conjugate + H2O -> D-glucuronate + thiomethyl-conjugate-acetaminophen in the cytosol. glucuronide-thiomethyl-acetaminophen conjugate beta-glucuronidase, encoded by 749948.3.1536_56.peg.
- ATP [cytosol] + H2O [cytosol] + potassium [periplasm] -> ADP [cytosol] + H+ [periplasm] + potassium [cytosol] + phosphate [cytosol]. H+/K+ Gastric/Non-Gastric P-ATPase And ABC ATPase, periplasmatic (EC 3.6.3.10, 3.6.3.12), no gene assigned.
- H2O + Hesperetin 3,7-Diglucuronide -> D-glucuronate + Hesperetin 7-O-Glucuronide (Aglycone Of Hesperidin) in the cytosol. Hesperetin 3 7-Diglucuronide beta-glucuronidase, encoded by 749948.3.1536_56.peg.
- H2O + Hesperetin 7-O-Glucuronide (Aglycone Of Hesperidin) -> D-glucuronate + Hesperetin in the cytosol. Hesperetin 7-O-Glucuronide (Aglycone Of Hesperidin) beta-glucuronidase, encoded by 749948.3.1536_56.peg.
- H2O + Hesperetin 3,7-Diglucuronide -> D-glucuronate + Hesperetin 3-O-Glucuronide (Aglycone Of Hesperidin) in the cytosol. Hesperetin 3 7-Diglucuronide beta-glucuronidase, encoded by 749948.3.1536_56.peg.
- H2O + Hesperetin 3-O-Glucuronide (Aglycone Of Hesperidin) -> D-glucuronate + Hesperetin in the cytosol. Hesperetin 3-O-Glucuronide (Aglycone Of Hesperidin) beta-glucuronidase, encoded by 749948.3.1536_56.peg.
- H2O + Hesperetin 3-O-Glucuronide 7-Sulfate -> D-glucuronate + H+ + Hesperetin 7-O-Sulfate in the cytosol. Hesperetin 3-O-Glucuronide 7-Sulfate beta-glucuronidase, encoded by 749948.3.1536_56.peg.
- H2O + Hesperetin 7-O-Glucuronide 3-Sulfate -> D-glucuronate + H+ + Hesperetin 3-O-Sulfate in the cytosol. Hesperetin 7-O-Glucuronide 3-Sulfate beta-glucuronidase, encoded by 749948.3.1536_56.peg.
- H2O + ibuprofen acyl glucuronide -> D-glucuronate + H+ + ibuprofen-S in the cytosol. ibuprofen acyl glucuronide beta-glucuronidase, encoded by 749948.3.1536_56.peg.
- H2O + Indomethacin Glucuronide -> D-glucuronate + H+ + Indomethacin in the cytosol. Indomethacin Glucuronide beta-glucuronidase, encoded by 749948.3.1536_56.peg.
- H2O + Indanyl Glucuronide M1 -> D-glucuronate + H+ + Indinavir in the cytosol. Indanyl Glucuronide M1 beta-glucuronidase, encoded by 749948.3.1536_56.peg.
- Acetyl-CoA + Isoniazid <-> N-Acetylisoniazid + CoA in the cytosol. 5-aminosalicylic acid acetylation, encoded by 749948.3.363_48.peg.
- H2O + Isosorbide 5-Mononitrate 2-Beta-D-Glucuronide -> D-glucuronate + Isosorbide 5-Mononitrate in the cytosol. Isosorbide 5-Mononitrate 2-Beta-D-Glucuronide beta-glucuronidase, encoded by 749948.3.1536_56.peg.
- H2O + Ketoprofen Glucuronide -> D-glucuronate + H+ + Ketoprofen (2-(3-Benzoylphenyl)Propionic Acid) in the cytosol. Ketoprofen Glucuronide beta-glucuronidase, encoded by 749948.3.1536_56.peg.
- H2O + Losartan-N1-glucuronide -> D-glucuronate + H+ + Losartan in the cytosol. Losartan-N1-glucuronide beta-glucuronidase, encoded by 749948.3.1536_56.peg.
- H2O + Losartan-M4 (glucuronide derivative) -> D-glucuronate + H+ + Losartan-E3174/ losartan-M6 in the cytosol. Losartan-M4 (glucuronide derivative) beta-glucuronidase, encoded by 749948.3.1536_56.peg.
- H2O + Losartan-N2-glucuronide / Losartan-M7 -> D-glucuronate + H+ + Losartan in the cytosol. Losartan-N2-glucuronide / Losartan-M7 beta-glucuronidase, encoded by 749948.3.1536_56.peg.
- H2O + Midazolam-Glucuronide -> D-glucuronate + H+ + Midazolam in the cytosol. Midazolam-glucuronide beta-glucuronidase, encoded by 749948.3.1536_56.peg.
- H2O + Midazolam Glucuronide -> D-glucuronate + Midazolam in the cytosol. Midazolam Glucuronide beta-glucuronidase, encoded by 749948.3.1536_56.peg.
- H2O + Misonidazole Glucuronide -> D-glucuronate + Misonidazole in the cytosol. Misonidazole Glucuronide beta-glucuronidase, encoded by 749948.3.1536_56.peg.
- H2O + Morphine 3-Glucuronide -> D-glucuronate + H+ + Morphine in the cytosol. Morphine 3-Glucuronide beta-glucuronidase, encoded by 749948.3.1536_56.peg.
- H2O + Morphine 6-Glucuronide -> D-glucuronate + H+ + Morphine in the cytosol. Morphine 6-Glucuronide beta-glucuronidase, encoded by 749948.3.1536_56.peg.
- H2O + Metronidazole Beta-D-Glucuronide -> D-glucuronate + Metronidazole in the cytosol. Metronidazole Beta-D-Glucuronide beta-glucuronidase, encoded by 749948.3.1536_56.peg.
- H2O + Nisoldipine (M5) Glucuronide -> D-glucuronate + H+ + Nisoldipine (M5) in the cytosol. Nisoldipine (M5) Glucuronide beta-glucuronidase, encoded by 749948.3.1536_56.peg.
- H2O + H+ + Norverapamil Glucuronide -> D-glucuronate + Norverapamil in the cytosol. Norverapamil Glucuronide beta-glucuronidase, encoded by 749948.3.1536_56.peg.
- Norverapamil [cytosol] -> Norverapamil [periplasm]. beta-glucuronidase reaction product export Norverapamil, periplasmatic, no gene assigned.
- 3 H+ [periplasm] + 3 NADPH [cytosol] + Nitrazepam, Benzalin, Neozepam [periplasm] <-> 7-Amino Nitrozepam [periplasm] + 2 H2O [periplasm] + 3 NADP+ [cytosol]. Nitrazepam Microbiota nitroreduction, periplasmatic, no gene assigned.
- N-Hydroxylated Phenacetin Glucuronide + H2O -> N-Hydroxylated Phenacetin + D-glucuronate in the cytosol. N-Hydroxylated Phenacetin Glucuronide beta-glucuronidase, encoded by 749948.3.1536_56.peg.
- H2O + O-Desmethylepigalantamine Glucuronide -> D-glucuronate + O-Desmethylepigalantamine in the cytosol. O-Desmethylepigalantamine Glucuronide beta-glucuronidase, encoded by 749948.3.1536_56.peg.
- H2O + O-Desmethylgalantamine Glucuronide -> D-glucuronate + O-Desmethylgalantamine in the cytosol. O-Desmethylgalantamine Glucuronide beta-glucuronidase, encoded by 749948.3.1536_56.peg.
- H2O + Etravarine Monohydroxylated Glucuronide (M7) -> D-glucuronate + H+ + Etravarine Monohydroxylated (M1, M2, M3) in the cytosol. Etravarine Monohydroxylated Glucuronide (M7) beta-glucuronidase, encoded by 749948.3.1536_56.peg.
- H2O + Phenobarbital O-Glucuronide -> D-glucuronate + P-Hydroxyphenobarbital in the cytosol. Phenobarbital O-Glucuronide beta-glucuronidase, encoded by 749948.3.1536_56.peg.
- H2O + 3-(3-Hydroxyphenyl)Propionate Glucuronide -> D-glucuronate + p-hydroxyphenylpropionic acid in the cytosol. 3-(3-Hydroxyphenyl)Propionate Glucuronide beta-glucuronidase, encoded by 749948.3.1536_56.peg.
- H2O + Phenacetin Glucuronide -> N-Hydroxylated Phenacetin + D-glucuronate in the cytosol. Phenacetin Glucuronide beta-glucuronidase, encoded by 749948.3.1536_56.peg.
- H2O + Probenecid Acyl Beta-D-Glucuronide -> D-glucuronate + H+ + Probenecid in the cytosol. Probenecid Acyl Beta-D-Glucuronide beta-glucuronidase, encoded by 749948.3.1536_56.peg.
- H2O + Prontosil Glucuronide -> D-glucuronate + Prontosil in the cytosol. Prontosil Glucuronide beta-glucuronidase, encoded by 749948.3.1536_56.peg.
- H2O + Propranolol Glucuronide -> D-glucuronate + Propranolol in the cytosol. Propranolol Glucuronide beta-glucuronidase, encoded by 749948.3.1536_56.peg.
- H2O + Paroxetine Mii Glucuronide -> D-glucuronate + H+ + Paroxetine Mii in the cytosol. Paroxetine Mii Glucuronide beta-glucuronidase, encoded by 749948.3.1536_56.peg.
- H2O + Paroxetine Mi Glucuronide -> D-glucuronate + H+ + Paroxetine Mi in the cytosol. Paroxetine Mi Glucuronide beta-glucuronidase, encoded by 749948.3.1536_56.peg.
- 2 H2O + pitavastatin-glucuronide -> 2 D-glucuronate + 2 H+ + pitavastatin in the cytosol. pitavastatin-glucuronide beta-glucuronidase, encoded by 749948.3.1536_56.peg.
- H2O + pravastatin glucuronide -> D-glucuronate + pravastatin in the cytosol. pravastatin glucuronide beta-glucuronidase, encoded by 749948.3.1536_56.peg.
- H2O + Lactam N-Glucuronide Of R406 -> D-glucuronate + H+ + R406 in the cytosol. Lactam N-Glucuronide Of R406 beta-glucuronidase, encoded by 749948.3.1536_56.peg.
- H2O + Glucuronide R529 -> D-glucuronate + H+ + R529 in the cytosol. Glucuronide R529 beta-glucuronidase, encoded by 749948.3.1536_56.peg.
- H2O + regorafenib-N-ß-glucuronide -> D-glucuronate + H+ + Regorafenib in the cytosol. Regorafenib-glucuronide beta-glucuronidase, encoded by 749948.3.1536_56.peg.
- H2O + Repaglinide Acyl-Beta-D-Glucuronide -> D-glucuronate + H+ + Repaglinide in the cytosol. Repaglinide Acyl-Beta-D-Glucuronide beta-glucuronidase, encoded by 749948.3.1536_56.peg.
- H2O + SKF 104557 Carbamyl Glucuronide -> CO2 + D-glucuronate + H+ + SKF 104557 (N-Despropyl Ropinirole) in the cytosol. SKF 104557 Carbamyl Glucuronide beta-glucuronidase, encoded by 749948.3.1536_56.peg.
- H2O + SKF 96990 Glucuronide -> D-glucuronate + SKF 96990 in the cytosol. SKF 96990 Glucuronide beta-glucuronidase, encoded by 749948.3.1536_56.peg.
- H2O + SKF 89124 Glucuronide -> D-glucuronate + Hydroxy Ropinirole in the cytosol. SKF 89124 Glucuronide beta-glucuronidase, encoded by 749948.3.1536_56.peg.
- 2 H2O + rosuvastatin-glucuronide -> 2 D-glucuronate + 2 H+ + rosuvastatin in the cytosol. rosuvastatin-glucuronide beta-glucuronidase, encoded by 749948.3.1536_56.peg.
- R-6-Hydroxywarfarin Glucuronate + H2O -> R-6-Hydroxywarfarin + D-glucuronate + 2 H+ in the cytosol. R-6-Hydroxywarfarin Glucuronate beta-glucuronidase, encoded by 749948.3.1536_56.peg.
- R-7-Hydroxy Warfarin Glucuronate + H2O -> R-7-Hydroxywarfarin + D-glucuronate + 2 H+ in the cytosol. R-7-Hydroxy Warfarin Glucuronate beta-glucuronidase, encoded by 749948.3.1536_56.peg.
- R-8-Hydroxywarfarin Glucuronate + H2O -> R-8-Hydroxywarfarin + D-glucuronate + 2 H+ in the cytosol. R-8-Hydroxywarfarin Glucuronate beta-glucuronidase, encoded by 749948.3.1536_56.peg.
- H2O + SCH 488128 -> Ezetimibe + D-glucuronate in the cytosol. SCH 488128 beta-glucuronidase, encoded by 749948.3.1536_56.peg.
- H2O + SCH 57871 Glucuronide -> D-glucuronate + SCH 57871 in the cytosol. SCH 57871 Glucuronide beta-glucuronidase, encoded by 749948.3.1536_56.peg.
- 2-Demethylmenaquinol 8 [cytosol] + selenate [periplasm] -> 2-Demethylmenaquinone 8 [cytosol] + H2O [periplasm] + selenite [periplasm]. Selenate reductase (2-demethylmenaquinone), periplasmatic, no gene assigned.
- Menaquinol 8 [cytosol] + selenate [periplasm] -> H2O [periplasm] + Menaquinone 8 [cytosol] + selenite [periplasm]. Selenate reductase (Menaquinol), periplasmatic, no gene assigned.
- H2O + Nw 1689 Acyl Glucuronide -> D-glucuronate + H+ + Nw 1689 (N-Dealkylated Safinamide) in the cytosol. Nw 1689 Acyl Glucuronide beta-glucuronidase, encoded by 749948.3.1536_56.peg.
- H2O + Sulfathiazole Glucuronide -> D-glucuronate + Sulfathiazole in the cytosol. Sulfathiazole Glucuronide beta-glucuronidase, encoded by 749948.3.1536_56.peg.
- H2O + simvastatin-acyl-glucuronide -> D-glucuronate + H+ + simvastatin dihydroxy acid form in the cytosol. simvastatin-acyl-glucuronide beta-glucuronidase, encoded by 749948.3.1536_56.peg.
- H2O + 2-Sulfamoylacetylphenol Glucuronide -> D-glucuronate + H+ + 2-Sulfamoylacetylphenol in the cytosol. 2-Sulfamoylacetylphenol Glucuronide beta-glucuronidase, encoded by 749948.3.1536_56.peg.
- H2O + SN38 glucuronide -> D-glucuronate + H+ + SN-38 in the cytosol. SN38 glucuronide beta-glucuronidase, encoded by 749948.3.1536_56.peg.
- H2O + Sulfinpyrazone Glucuronide -> D-glucuronate + Sulfinpyrazone in the cytosol. Sulfinpyrazone Glucuronide beta-glucuronidase, encoded by 749948.3.1536_56.peg.
- H2O + Sulfinpyrazone Sulfone Glucuronide -> D-glucuronate + Sulfinpyrazone Sulfone in the cytosol. Sulfinpyrazone Sulfone Glucuronide beta-glucuronidase, encoded by 749948.3.1536_56.peg.
- H2O + Sitagliptin M3 (Ether Glucuronide Conjugate Of A Hydroxylated Derivative) -> D-glucuronate + Sitagliptin in the cytosol. Sitagliptin M3 (Ether Glucuronide Conjugate Of A Hydroxylated Derivative) beta-glucuronidase, encoded by 749948.3.1536_56.peg.
- H2O + H+ + Sitagliptin M4 (N-Carbomyl Glucuronide Conjugate) -> CO2 + D-glucuronate + Sitagliptin in the cytosol. Sitagliptin M4 (N-Carbomyl Glucuronide Conjugate) beta-glucuronidase, encoded by 749948.3.1536_56.peg.
- S-4-Hydroxywarfarin Glucuronate + H2O -> S-4-Hydroxywarfarin + D-glucuronate + 2 H+ in the cytosol. S-4-Hydroxywarfarin Glucuronate beta-glucuronidase, encoded by 749948.3.1536_56.peg.
- S-6-Hydroxywarfarin Glucuronate + H2O -> S-6-Hydroxywarfarin + D-glucuronate + 2 H+ in the cytosol. S-6-Hydroxywarfarin Glucuronate beta-glucuronidase, encoded by 749948.3.1536_56.peg.
- H2O + N-(2-Methyl-3-Chlorophenyl)-Anthranilic Acid -> D-glucuronate + H+ + Tolfenamic Acid in the cytosol. N-(2-Methyl-3-Chlorophenyl)-Anthranilic Acid beta-glucuronidase, encoded by 749948.3.1536_56.peg.
- H2O + Troglitazone Glucuronide -> D-glucuronate + Troglitazone in the cytosol. Troglitazone Glucuronide beta-glucuronidase, encoded by 749948.3.1536_56.peg.
- 2 H+ [periplasm] + NADH [cytosol] + NADP+ [cytosol] -> 2 H+ [cytosol] + NAD+ [cytosol] + NADPH [cytosol]. NAD(P) transhydrogenase, periplasmatic (EC 1.6.1.1), no gene assigned.
- H2O + N-(2-Hydroxymethyl-3-Chlorophenyl)-Anthranilic Acid -> D-glucuronate + H+ + Tolfenamic Acid 2 in the cytosol. N-(2-Hydroxymethyl-3-Chlorophenyl)-Anthranilic Acid beta-glucuronidase, encoded by 749948.3.1536_56.peg.
- H2O + N-(2-Hydroxymethyl-3-Chloro-4-Hydroxyphenyl)-Anthranilic Acid -> D-glucuronate + H+ + Tolfenamic Acid 2A in the cytosol. N-(2-Hydroxymethyl-3-Chloro-4-Hydroxyphenyl)-Anthranilic Acid beta-glucuronidase, encoded by 749948.3.1536_56.peg.
- H2O + N-(2-Formyl-3-Chlorophenyl) Anthranilic Acid -> D-glucuronate + H+ + Tolfenamic Acid 3 in the cytosol. N-(2-Formyl-3-Chlorophenyl) Anthranilic Acid beta-glucuronidase, encoded by 749948.3.1536_56.peg.
- H2O + Tolfenamic Acid M4A -> D-glucuronate + H+ + Tolfenamic Acid 1A in the cytosol. Tolfenamic Acid M4A beta-glucuronidase, encoded by 749948.3.1536_56.peg.
- H2O + N-(2-Methyl-3- Chloro-4-Hydroxyphenyl)-Anthranilic Acid -> D-glucuronate + H+ + Tolfenamic Acid 1A in the cytosol. N-(2-Methyl-3- Chloro-4-Hydroxyphenyl)-Anthranilic Acid beta-glucuronidase, encoded by 749948.3.1536_56.peg.
- H2O + Tolfenamic Acid M5A -> D-glucuronate + Tolfenamic Acid 1B in the cytosol. Tolfenamic Acid M5A beta-glucuronidase, encoded by 749948.3.1536_56.peg.
- H2O + Tolfenamic Acid M5B -> D-glucuronate + N-(2-Methyl-3-Chloro-5-Hydroxyphenyl)-Anthranilic Acid in the cytosol. Tolfenamic Acid M5B beta-glucuronidase, encoded by 749948.3.1536_56.peg.
- H2O + N-(2-Methyl-3-Chloro-5-Hydroxyphenyl)-Anthranilic Acid -> D-glucuronate + H+ + Tolfenamic Acid 1B in the cytosol. N-(2-Methyl-3-Chloro-5-Hydroxyphenyl)-Anthranilic Acid beta-glucuronidase, encoded by 749948.3.1536_56.peg.
- H2O + N-(2-Carboxy-3-Chlorophenyl)-Anthranilic Acid -> D-glucuronate + H+ + Tolfenamic Acid 4 in the cytosol. N-(2-Carboxy-3-Chlorophenyl)-Anthranilic Acid beta-glucuronidase, encoded by 749948.3.1536_56.peg.
- H2O + N-(2-Methyl-3-Chloro-4-Metoxyphenyl)-Anthranilic Acid -> D-glucuronate + H+ + Tolfenamic Acid 1X in the cytosol. N-(2-Methyl-3-Chloro-4-Metoxyphenyl)-Anthranilic Acid beta-glucuronidase, encoded by 749948.3.1536_56.peg.
- H2O + Telmisartan Glucuronide -> D-glucuronate + H+ + Telmisartan in the cytosol. Telmisartan Glucuronide beta-glucuronidase, encoded by 749948.3.1536_56.peg.
- H2O + Tolcapone N-Acetyl Amino Glucuronide -> D-glucuronate + Tolcapone N-Acetyl Amino Metabolite in the cytosol. Tolcapone N-Acetyl Amino Glucuronide beta-glucuronidase, encoded by 749948.3.1536_56.peg.
- H2O + Tolcapone Amine Glucuronide -> D-glucuronate + Tolcapone Amine Derivative in the cytosol. Tolcapone Amine Glucuronide beta-glucuronidase, encoded by 749948.3.1536_56.peg.
- H2O + Tolcapone 3-Beta-D-Glucuronide -> D-glucuronate + Tolcapone in the cytosol. Tolcapone 3-Beta-D-Glucuronide beta-glucuronidase, encoded by 749948.3.1536_56.peg.
- H2O + Tempol 1-O-Glucuronide And 4-O-Glucoside -> D-glucuronate + H+ + Tempol 4-O-Glucoside in the cytosol. Tempol 1-O-Glucuronide And 4-O-Glucoside beta-glucuronidase, encoded by 749948.3.1536_56.peg.
- H2O + Tempol 4-O-Glucuronide -> D-glucuronate + H+ + Tempol Hydroxylamine in the cytosol. Tempol 4-O-Glucuronide beta-glucuronidase, encoded by 749948.3.1536_56.peg.
- H2O + thiomethyl-sulphoxide-acetaminophen-glucuronide -> D-glucuronate + thiomethyl-sulphoxide-conjugate-acetaminophen in the cytosol. thiomethyl-sulphoxide-acetaminophen-glucuronide beta-glucuronidase, encoded by 749948.3.1536_56.peg.
- 2 S-Adenosyl-L-homocysteine + Eltrombopag M3 (Glucuronide Conjugate) + 4 H+ + 2 NADH -> 2 S-Adenosyl-L-methionine + D-glucuronate + 2 NAD+ + Sb-611855 (Intermediate Of M3) in the cytosol. Eltrombopag M3 (Glucuronide Conjugate) beta-glucuronidase, encoded by 749948.3.1536_56.peg.
- S-Adenosyl-L-methionine + glucuronide-conjugate of 3-methoxy-acetaminophen + H2O -> 3-methoxy-acetaminophen + S-Adenosyl-L-homocysteine + D-glucuronate + H+ in the cytosol. glucuronide-conjugate of 3-methoxy-acetaminophen beta-glucuronidase, encoded by 749948.3.1536_56.peg.